A KEGG organism pathway
Organism: Pseudomonas monteilii SB3101 (Prokaryotes > Bacteria > other Gammaproteobacteria > Pseudomonas)
Derived from the reference map by orthology, which does not show that the pathway is active here.

## Genes
rnc (X970_20390): ribonuclease III [K03685; EC 3.1.26.3]
X970_23070: oligoribonuclease [K13288; EC 3.1.-.-]
X970_14015: RIO1 family serine kinase [K07178; EC 2.7.11.1]

The pathway described above: Ribosome biogenesis in eukaryotes - Pseudomonas monteilii SB3101
KEGG pathway pmot03008
Class: Genetic Information Processing > Translation
